OptFlux repository model iYL1228: Urea Cycle
Organism: Klebsiella pneumoniae subsp. pneumoniae MGH 78578
1 reaction and 3 genes.

1. urease (UREA), EC 3.5.1.5
   2 H+ + H2O + Urea => CO2 + 2 Ammonium  (cytoplasm)
   Genes: KPN_03466 and KPN_03467 and KPN_03465